Methionine and cysteine metabolism in Bifidobacterium breve MCC 1114
Subsystem of AGORA2 Bifidobacterium breve MCC 1114, a genome-scale metabolic model of Bifidobacterium breve MCC 1114, version 2.01. It holds 19 reactions and 14 genes.

- 5 Methyltetrahydropteroyltri L glutamate + S-Adenosyl-L-homocysteine + H+ ⇌ S-Adenosyl-L-methionine + Tetrahydropteroyltri L glutamate in the cytosol. Methyltransferase (EC 2.1.1.-), encoded by BBM1114_RS09255. MetaNetX MNXR29256.
- S-Adenosyl-L-homocysteine + H2O ⇌ Adenosine + L-homocysteine in the cytosol. Adenosylhomocysteinase (EC 3.3.1.1), encoded by BBM1114_RS03340. MetaNetX MNXR578.
- O-Acetyl-L-homoserine + Reduced thioredoxin + thiosulfate(2-) ⇌ Acetate + H+ + L-homocysteine + Sulfite + Oxidized thioredoxin in the cytosol. O-Acetyl-L-homoserine acetate-lyase (EC 2.5.1.49), encoded by BBM1114_RS10945 or BBM1114_RS00395. MetaNetX MNXR93985.
- L-homocysteine + L-serine → L-cystathionine + H2O in the cytosol. Cystathionine Beta-Synthase (EC 4.2.1.22), encoded by BBM1114_RS03125. Rhea 10115; KEGG R01290; MetaNetX MNXR97019.
- L-cystathionine + H2O → 2-Oxobutanoate + L-cysteine + Ammonium in the cytosol. Cystathionine G-Lyase (EC 4.4.1.1), encoded by BBM1114_RS03650. Rhea 14008; KEGG R01001; MetaNetX MNXR97012.
- L-cysteine + H2O → Hydrogen sulfide + Ammonium + Pyruvate in the cytosol. Cysteine Desulfhydrase (EC 4.4.1.1), encoded by BBM1114_RS03650 or BBM1114_RS00340. MetaNetX MNXR82085.
- O-Acetyl-L-homoserine + Hydrogen sulfide → Acetate + H+ + L-homocysteine in the cytosol. O-acetylhomoserine (thiol)-lyase (EC 2.5.1.49), encoded by BBM1114_RS10945 or BBM1114_RS00395. MetaNetX MNXR30666.
- 5 Methyltetrahydropteroyltri L glutamate + L-homocysteine → L-methionine + Tetrahydropteroyltri L glutamate in the cytosol. 5 methyltetrahydropteroyltriglutamate homocysteine S methyltransferase (EC 2.1.1.14), encoded by BBM1114_RS09255. MetaNetX MNXR7613.
- ATP + H2O + L-methionine → S-Adenosyl-L-methionine + phosphate + Diphosphate in the cytosol. Methionine Adenosyltransferase (EC 2.5.1.6), encoded by BBM1114_RS05985. Rhea 21083; KEGG R00177; MetaNetX MNXR101407.
- L-Methionine Sulfoxide + Reduced thioredoxin ⇌ H2O + L-methionine + Oxidized thioredoxin in the cytosol. L-methionine-S-oxide reductase, reversible (EC 1.8.4.13, 1.8.4.14), encoded by BBM1114_RS00970. MetaNetX MNXR83306.
- Hydrogen sulfide + O-Succinyl-L-homoserine → H+ + L-homocysteine + Succinate in the cytosol. O-succinylhomoserine lyase (H2S), irreversible (EC 4.2.99.9), encoded by BBM1114_RS10945 or BBM1114_RS00395. MetaNetX MNXR32404.
- L-cysteine + O-Succinyl-L-homoserine ⇌ L-cystathionine + H+ + Succinate in the cytosol. O-succinylhomoserine lyase reversible (EC 4.2.99.9), encoded by BBM1114_RS03130. MetaNetX MNXR15065.
- L-cystathionine + H2O → L-homocysteine + Ammonium + Pyruvate in the cytosol. cystathionine b-lyase (EC 4.4.1.8), encoded by BBM1114_RS00340. MetaNetX MNXR93712.
- O-Acetyl-L-homoserine + L-cysteine → Acetate + L-cystathionine + H+ in the cytosol. O-Acetyl-L-homoserine succinate-lyase (adding cysteine) (EC 2.5.1.48), encoded by BBM1114_RS03130. MetaNetX MNXR79604.
- S-Adenosyl-L-homocysteine + H2O ⇌ Adenine + S-Ribosyl-L-homocysteine in the cytosol. S-adenosylhomocysteine nucleosidase reversible (EC 3.2.2.9), encoded by BBM1114_RS04460 and BBM1114_RS04460. MetaNetX MNXR579.
- S-Ribosyl-L-homocysteine → 4,5-dihydroxy-2,3-pentanedione + L-homocysteine in the cytosol. S-ribosylhomocysteine cleavage enzyme (EC 4.4.1.21), encoded by BBM1114_RS03140. MetaNetX MNXR4623.
- L-homoserine + Succinyl-CoA → CoA + O-Succinyl-L-homoserine in the cytosol. homoserine O-succinyltransferase (EC 2.3.1.46), encoded by BBM1114_RS08160. MetaNetX MNXR3051.
- H2O + O-Succinyl-L-homoserine → 2-Oxobutanoate + H+ + Ammonium + Succinate in the cytosol. O-succinylhomoserine lyase (elimination), encoded by BBM1114_RS03130.
- L-serine → Ammonium + Pyruvate in the cytosol. L-Serine Ammonia-Lyase Ec:4.3.1.17, encoded by BBM1114_RS09410 and BBM1114_RS09410. MetaNetX MNXR84190.

Genes: BBM1114_RS09255, BBM1114_RS03340, BBM1114_RS04460, BBM1114_RS10945, BBM1114_RS00395, BBM1114_RS03650, BBM1114_RS00340, BBM1114_RS03125, BBM1114_RS08160, BBM1114_RS05985, BBM1114_RS03130, BBM1114_RS00970, BBM1114_RS03140, BBM1114_RS09410